A KEGG organism pathway
Organism: Synechococcus sp. WH 8101 (Prokaryotes > Bacteria > Cyanobacteriota > Synechococcus)
The steps and any description are KEGG's general ones. This genome's genes are matched to them by orthology.
Only part of this genome's gene assignments is listed here.

[Interactions and regulation (reference wiring, genes placed by orthology)]
  SynWH8101_2299 [lpxA] activates KDO2-lipid A.

[Genes]
  SynWH8101_2299: Acyl-[acyl-carrier-protein]--UDP-N-acetylglucosamine O-acyltransferase [K00677; EC 2.3.1.129]
  SynWH8101_0120: efflux RND transporter periplasmic adaptor subunit [K03585]

This pathway is Cationic antimicrobial peptide (CAMP) resistance - Synechococcus sp. WH 8101.
KEGG pathway synu01503
Class: Human Diseases > Drug resistance: antimicrobial
